One subsystem of 1247414.3 (emmamglass/PATHGENN), a genome-scale metabolic model of Neisseria gonorrhoeae NG-k51.05: 3 reactions and 1 gene.
The model file names no subsystems; reactions are grouped by the subsystem or pathway that their identifiers have in BiGG, VMH, KEGG or MetaCyc, so a group may be only a fragment of its pathway.

1. (-)-Limonene,NADPH:oxygen oxidoreductase (6-hydroxylating), EC 1.14.13.48
   Limonene + NADPH + O2 + H+ → (-)-trans-Carveol + H2O + NADP  (cytosol)
   Genes: ag:AAC25032

2. Carveol Dehydrogenase, EC 1.1.1.243
   NADP + (-)-trans-Carveol ⇌ Carvol + NADPH + H+  (cytosol)
   Genes: ag:AAC25032

3. (-)-Limonene,NADPH:oxygen oxidoreductase (7-hydroxylating), EC 1.14.13.49
   NADPH + O2 + H+ + Limonene → Perillyl alcohol + H2O + NADP  (cytosol)
   Genes: ag:AAC25032

Subsystem: Monoterpenoid biosynthesis